One subsystem of The Consensus Genome-Scale Metabolic Model of Yeast (hongzhonglu/digital_cell_course), a genome-scale metabolic model of Saccharomyces cerevisiae S288C: 33 reactions and 33 genes.

reaction | equation | compartment | EC | gene rule | PMID
Asparaginyl-tRNA synthetase | ATP + L-asparagine + tRNA(Asn) -> AMP + Asn-tRNA(Asn) + diphosphate | cytoplasm | 6.1.1.22 | DED81 | 9605503
asparaginyl-tRNA synthetase, miotchondrial | ATP + L-asparagine + tRNA(Asn) -> AMP + Asn-tRNA(Asn) + diphosphate | mitochondrion | 6.1.1.22 | SLM5 | 9605503
Aspartyl-tRNA synthetase | ATP + L-aspartate + tRNA(Asp) -> AMP + Asp-tRNA(Asp) + diphosphate | cytoplasm | 6.1.1.12 | DPS1 | 3902099
Aspartyl-tRNA synthetase | ATP + L-aspartate + tRNA(Asp) -> AMP + Asp-tRNA(Asp) + diphosphate | mitochondrion | 6.1.1.12 | MSD1 | 2668951
cysteinyl-tRNA synthetase | ATP + L-cysteine + tRNA(Cys) -> AMP + Cys-tRNA(Cys) + diphosphate | cytoplasm | 6.1.1.16 | CRS1 | 9523015
glutaminyl-tRNA synthetase | ATP + L-glutamine + tRNA(Gln) -> AMP + diphosphate + Gln-tRNA(Gln) | cytoplasm | 6.1.1.18 | GLN4 | 2991203
glutamyl-tRNA synthetase | ATP + L-glutamate + tRNA(Glu) -> AMP + diphosphate + Glu-tRNA(Glu) | cytoplasm | 6.1.1.17 | GUS1 | -
histidyl-tRNA synthetase | ATP + L-histidine + tRNA(His) -> AMP + diphosphate + His-tRNA(His) | cytoplasm | 6.1.1.21 | HTS1 | 1459448
histidyl-tRNA synthetase | ATP + L-histidine + tRNA(His) -> AMP + diphosphate + His-tRNA(His) | mitochondrion | 6.1.1.21 | HTS1 | 1459448
isoleucyl-tRNA synthetase | ATP + L-isoleucine + tRNA(Ile) -> AMP + diphosphate + Ile-tRNA(Ile) | cytoplasm | 6.1.1.5 | ILS1 | 7619074
leucyl-tRNA synthetase | ATP + L-leucine + tRNA(Leu) -> AMP + diphosphate + Leu-tRNA(Leu) | cytoplasm | 6.1.1.4 | CDC60 | 9742237
leucyl-tRNA synthetase | ATP + L-leucine + tRNA(Leu) -> AMP + diphosphate + Leu-tRNA(Leu) | mitochondrion | 6.1.1.4 | NAM2 | 1990003
lysyl-tRNA synthetase | ATP + L-lysine + tRNA(Lys) -> AMP + diphosphate + Lys-tRNA(Lys) | cytoplasm | 6.1.1.6 | KRS1 | 2903861
lysyl-tRNA synthetase | ATP + L-lysine + tRNA(Lys) -> AMP + diphosphate + Lys-tRNA(Lys) | mitochondrion | 6.1.1.6 | MSK1 | 2016746
methionyl-tRNA synthetase | ATP + L-methionine + tRNA(Met) -> AMP + diphosphate + Met-tRNA(Met) | cytoplasm | 6.1.1.10 | MES1 | 6304034
phenylalanyl-tRNA synthetase | ATP + L-phenylalanine + tRNA(Phe) -> AMP + diphosphate + Phe-tRNA(Phe) | cytoplasm | 6.1.1.20 | FRS2 and FRS1 | 3049607
prolyl-tRNA synthetase | ATP + L-proline + tRNA(Pro) -> AMP + diphosphate + Pro-tRNA(Pro) | cytoplasm | 6.1.1.15 | YHR020W | -
seryl-tRNA synthetase | ATP + L-serine + tRNA(Ser) -> AMP + diphosphate + Ser-tRNA(Ser) | cytoplasm | 6.1.1.11 | SES1 or DIA4 | 3031581
threonyl-tRNA synthetase | ATP + L-threonine + tRNA(Thr) -> AMP + diphosphate + Thr-tRNA(Thr) | cytoplasm | 6.1.1.3 | THS1 | 2995918
threonyl-tRNA synthetase | ATP + L-threonine + tRNA(Thr) -> AMP + diphosphate + Thr-tRNA(Thr) | mitochondrion | 6.1.1.3 | MST1 | 2999113
tryptophanyl-tRNA synthetase | ATP + L-tryptophan + tRNA(Trp) -> AMP + diphosphate + Trp-tRNA(Trp) | cytoplasm | 6.1.1.2 | WRS1 | 9046085
tryptophanyl-tRNA synthetase | ATP + L-tryptophan + tRNA(Trp) -> AMP + diphosphate + Trp-tRNA(Trp) | mitochondrion | 6.1.1.2 | MSW1 | 2999114
valyl-tRNA synthetase | ATP + L-valine + tRNA(Val) -> AMP + diphosphate + Val-tRNA(Val) | cytoplasm | 6.1.1.9 | VAS1 | 3294828
valyl-tRNA synthetase | ATP + L-valine + tRNA(Val) -> AMP + diphosphate + Val-tRNA(Val) | mitochondrion | 6.1.1.9 | VAS1 | 3294828
Glutamyl-tRNA(Gln) amidotransferase subunit B, mitochondrial (Glu-AdT subunit B) (EC 6.3.5.-) (Cytochrome c oxidase assembly factor PET112) | ATP + H2O + L-glutamyl-tRNA(Gln) + L-glutamine -> ADP + H+ + L-glutamate + phosphate + Gln-tRNA(Gln) | mitochondrion | 6.3.5.- | PET112 | -
glutamyl-tRNA synthetase | ATP + L-glutamate + tRNA(Glu) -> AMP + diphosphate + Glu-tRNA(Glu) | mitochondrion | 6.1.1.17 | MSE1 | 7607232
D-aminoacyl-tRNA deacylase (DTD) (EC 3.1.1.96) (D-tyrosyl-tRNA(Tyr) deacylase) (Gly-tRNA(Ala) deacylase) (EC 3.1.1.-) | H2O + Glycyl-tRNA(Ala) <-> H+ + L-glycine + tRNA(Ala) | cytoplasm | 3.1.1.96, 3.1.1.- | DTD1 | -
glycyl-tRNA synthetase | ATP + L-glycine + tRNA(Gly) -> AMP + diphosphate + Gly-tRNA(Gly) | cytoplasm | 6.1.1.14 | GRS1 or GRS2 | 10874035
alanyl-tRNA synthetase | ATP + L-alanine + tRNA(Ala) -> Ala-tRNA(Ala) + AMP + diphosphate | cytoplasm | 6.1.1.7 | ALA1 | 7761427
D-aminoacyl-tRNA deacylase (DTD) (EC 3.1.1.96) (D-tyrosyl-tRNA(Tyr) deacylase) (Gly-tRNA(Ala) deacylase) (EC 3.1.1.-) | H2O + D-tyrosyl-tRNA(Tyr) <-> H+ + tRNA(Tyr) + D-tyrosine | cytoplasm | 3.1.1.96, 3.1.1.- | DTD1 | -
tyrosyl-tRNA synthetase | ATP + L-tyrosine + tRNA(Tyr) -> AMP + diphosphate + Tyr-tRNA(Tyr) | cytoplasm | 6.1.1.1 | TYS1 | 8509419
arginyl-tRNA synthetase | ATP + L-arginine + tRNA(Arg) -> AMP + Arg-tRNA(Arg) + diphosphate | cytoplasm | 6.1.1.19 | YDR341C | -
L-arginyl-tRNA(Arg):protein arginyltransferase | Arg-tRNA(Arg) + generic protein <-> H+ + tRNA(Arg) + L-Arginyl-protein | cytoplasm | 2.3.2.8 | ATE1 | -

Subsystem: tRNA metabolism